AGORA2 Clostridium clostridioforme 2 1 49FAA: Unassigned
Organism: Clostridium clostridioforme 2 1 49FAA
4 reactions and 9 genes.

reaction | equation | compartment | EC | gene rule | PMID
OAADC: Oxaloacetate Decarboxylase | proton + Oxaloacetate => Carbon dioxide + Pyruvate | cytosol | 1.1.1.38, 1.1.1.40, 4.1.1.-, 4.1.1.3 | HMPREF9467_RS09065 or (HMPREF9467_RS02845 or HMPREF9467_RS09060) | -
r0339: ATP:(R)-Glycerate 3-Phosphotransferase Ec:2.7.1.31 | ATP + D-glycerate => 3-Phospho-D-glycerate + ADP + proton | cytosol | 2.7.1.31 | (WP_002586035.1 or HMPREF9467_RS09815 or HMPREF9467_RS09995 or WP_002586067.1) or HMPREF9467_RS06485 | -
r0422: Isocitrate:NADP+ Oxidoreductase (Decarboxylating) Ec:1.1.1.42 | Isocitrate + Nicotinamide adenine dinucleotide phosphate <=> oxalatosuccinate(3-) + proton + Nicotinamide adenine dinucleotide phosphate - reduced | cytosol | 1.1.1.42 | HMPREF9467_RS23215 | -
r0082: Oxalosuccinate:NADP+ Oxidoreductase (Decarboxylating) Ec:1.1.1.42 | oxalatosuccinate(3-) + proton => 2-Oxoglutarate + Carbon dioxide | cytosol | 1.1.1.42 | HMPREF9467_RS23215 | -

Genes: HMPREF9467_RS09065, HMPREF9467_RS02845, HMPREF9467_RS09060, HMPREF9467_RS23215, WP_002586035.1, HMPREF9467_RS09815, HMPREF9467_RS09995, WP_002586067.1, HMPREF9467_RS06485